One subsystem of Path2Models BMID000000141438, a genome-scale metabolic model of Rickettsia heilongjiangensis (strain ATCC VR-1524 / 054): 1 reaction and 1 gene.
The model assigns no subsystems; reactions are grouped by the KEGG pathway of their KEGG reaction, so a group may be only a fragment of its pathway. Arrows are two-way because the pipeline did not curate directions.

1. L-tyrosine:2-oxoglutarate aminotransferase, EC 2.6.1.1, 2.6.1.5, 2.6.1.57, 2.6.1.9
   2-oxoglutarate + L-tyrosine zwitterion ⇌ 3-(4-hydroxyphenyl)pyruvate + L-glutamate  (intracellular)
   Genes: Rh054_00715
   KEGG R00734

Subsystem: Novobiocin biosynthesis